Lactobacillus reuteri strain KLR3005 (Tjmoutinho/Lactobacillus): Atrazine degradation
Organism: Limosilactobacillus reuteri
4 reactions and 3 genes.
The model file names no subsystems; reactions are grouped by the subsystem or pathway that their identifiers have in BiGG, VMH, KEGG or MetaCyc, so a group may be only a fragment of its pathway.

1. rxn04779, EC 3.5.4.-
   H2O + H+ + Cyromazine ⇌ NH3 + N-Cyclopropylammeline  (cytosol)
   Genes: 1598_._302_._peg_._38

2. rxn04780, EC 3.5.4.-
   H2O + H+ + N-Cyclopropylammeline ⇌ NH3 + N-Cyclopropylammelide  (cytosol)
   Genes: 1598_._302_._peg_._38

3. rxn04781, EC 3.5.4.-
   H2O + H+ + N-Cyclopropylammelide ⇌ Cyanuric acid + Cyclopropylamine  (cytosol)
   Genes: 1598_._302_._peg_._38

4. biuret amidohydrolase, EC 3.5.1.84
   H2O + Biuret ⇌ NH3 + Allophanate  (cytosol)
   Genes: 1598_._302_._peg_._1255 or 1598_._302_._peg_._52

Genes: 1598_._302_._peg_._38, 1598_._302_._peg_._1255, 1598_._302_._peg_._52